Pantothenate and CoA biosynthesis in Kineococcus radiotolerans SRS30216 = ATCC BAA-149
Subsystem of KBase model GCF_000017305.1, a genome-scale metabolic model of Kineococcus radiotolerans SRS30216 = ATCC BAA-149. It holds 11 reactions and 11 genes.
The model file names no subsystems; reactions are grouped by the subsystem or pathway that their identifiers have in BiGG, VMH, KEGG or MetaCyc, so a group may be only a fragment of its pathway.

1. CoA:apo-[acyl-carrier-protein] pantetheinephosphotransferase, EC 2.7.8.-, 2.7.8.7
   CoA + apo-ACP ⇌ Adenosine 3-5-bisphosphate + ACP  (cytosol)
   Genes: KRAD_RS07485
   KEGG R01625

2. ATP:pantothenate 4'-phosphotransferase, EC 2.7.1.33
   ATP + PAN ⇌ ADP + H+ + 4-phosphopantothenate  (cytosol)
   Genes: KRAD_RS07495
   KEGG R03018

3. (R)-4'-Phosphopantothenate:L-cysteine ligase, EC 6.3.2.5
   CTP + L-Cysteine + 4-phosphopantothenate → PPi + CMP + 2 H+ + (R)-4'-Phosphopantothenoyl-L-cysteine  (cytosol)
   Genes: KRAD_RS19090
   KEGG R04231

4. N-[(R)-4'-Phosphopantothenoyl]-L-cysteine carboxy-lyase, EC 4.1.1.36
   H+ + (R)-4'-Phosphopantothenoyl-L-cysteine → CO2 + Phosphopantetheine  (cytosol)
   Genes: KRAD_RS19090
   KEGG R03269

5. ATP:pantetheine-4'-phosphate adenylyltransferase, EC 2.7.7.3
   ATP + Phosphopantetheine ⇌ PPi + Dephospho-CoA  (cytosol)
   Genes: KRAD_RS04200
   KEGG R03035

6. ATP:dephospho-CoA 3'-phosphotransferase, EC 2.7.1.24
   ATP + Dephospho-CoA → ADP + CoA + H+  (cytosol)
   Genes: KRAD_RS19335 and KRAD_RS14725
   KEGG R00130

7. (R)-4'-Phosphopantothenate:L-cysteine ligase, EC 6.3.2.5, 6.3.2.51
   ATP + L-Cysteine + 4-phosphopantothenate → PPi + AMP + 2 H+ + (R)-4'-Phosphopantothenoyl-L-cysteine  (cytosol)
   Genes: KRAD_RS19090
   KEGG R04230

8. (R)-Pantoate:NADP+ 2-oxidoreductase, EC 1.1.1.169
   NADP + Pantoate ⇌ NADPH + H+ + 2-Dehydropantoate  (cytosol)
   Genes: KRAD_RS04390 or KRAD_RS12300
   KEGG R02472

9. 5,10-Methylenetetrahydrofolate:3-methyl-2-oxobutanoate hydroxymethyltransferase, EC 2.1.2.11
   H2O + 3-Methyl-2-oxobutanoate + 5-10-Methylenetetrahydrofolate ⇌ Tetrahydrofolate + 2-Dehydropantoate  (cytosol)
   Genes: KRAD_RS17505
   KEGG R01226

10. 2,3-Dihydroxy-3-methylbutanoate:NADP+ oxidoreductase (isomerizing), EC 1.1.1.86
   NADPH + H+ + ALCTT ⇌ NADP + 2,3-Dihydroxy-isovalerate  (cytosol)
   Genes: KRAD_RS04390
   KEGG R03051

11. 2,3-Dihydroxy-3-methylbutanoate hydro-lyase, EC 4.2.1.9
   2,3-Dihydroxy-isovalerate → H2O + 3-Methyl-2-oxobutanoate  (cytosol)
   Genes: KRAD_RS04405 and KRAD_RS01520
   KEGG R01209